Reactions with no subsystem in Saccharomyces cerevisiae S288C (part 14 of 120)
Subsystem of modelSCE_galactosidase (edkerk/pcSecYeastSpecies), a genome-scale metabolic model of Saccharomyces cerevisiae S288C. It holds 21264 reactions and 874 genes.

reaction | equation | compartment | EC | gene rule | PMID
bicarbonate formation | H2O + carbon dioxide ⇌ H+ + bicarbonate | mitochondrion | - | - | -
threonylcarbamoyladenylate synthase in mitochondrion | ATP + bicarbonate + L-threonine → H2O + diphosphate + TC-AMP | mitochondrion | - | - | -
bicarbonate formation | H2O + carbon dioxide ⇌ H+ + bicarbonate | nucleus | - | - | -
bicarbonate formation | H2O + carbon dioxide → H+ + bicarbonate | cytoplasm | - | NCE103 | -
bicarbonate formation | H+ + bicarbonate → H2O + carbon dioxide | cytoplasm | - | NCE103 | -
bicarbonate formation | H2O + carbon dioxide ⇌ H+ + bicarbonate | extracellular | - | - | -
CMP nucleosidase | H2O + CMP → cytosine + ribose-5-phosphate | cytoplasm | - | - | -
cytosine deaminase | H+ + H2O + cytosine → ammonium + uracil | cytoplasm | - | FCY1 | -
cytidylate kinase (CMP) | CMP + ATP → ADP + CDP | cytoplasm | - | - | -
ATP deamination | H+ + H2O + ATP → ammonium + ITP | cytoplasm | - | - | -
nucleoside triphosphatase | H2O + ITP → H+ + phosphate + IDP | cytoplasm | - | YND1 | -
nucleoside diphosphatase | H2O + IDP → H+ + phosphate + IMP | cytoplasm | - | YND1 | -
nucleoside diphosphate kinase | ATP + IDP → ADP + ITP | cytoplasm | - | YNK1 | -
ADP deamination | H+ + H2O + ADP → ammonium + IDP | cytoplasm | - | - | -
PS decarboxylase (1-16:0, 2-16:1), mitochondrial membrane | H+ + phosphatidyl-L-serine (1-16:0, 2-16:1) → carbon dioxide + phosphatidylethanolamine (1-16:0, 2-16:1) | mitochondrial membrane | - | PSD1 | -
PS decarboxylase (1-16:1, 2-16:1), mitochondrial membrane | H+ + phosphatidyl-L-serine (1-16:1, 2-16:1) → carbon dioxide + phosphatidylethanolamine (1-16:1, 2-16:1) | mitochondrial membrane | - | PSD1 | -
PS decarboxylase (1-18:0, 2-16:1), mitochondrial membrane | H+ + phosphatidyl-L-serine (1-18:0, 2-16:1) → carbon dioxide + phosphatidylethanolamine (1-18:0, 2-16:1) | mitochondrial membrane | - | PSD1 | -
PS decarboxylase (1-18:1, 2-16:1), mitochondrial membrane | H+ + phosphatidyl-L-serine (1-18:1, 2-16:1) → carbon dioxide + phosphatidylethanolamine (1-18:1, 2-16:1) | mitochondrial membrane | - | PSD1 | -
PS decarboxylase (1-16:0, 2-18:1), mitochondrial membrane | H+ + phosphatidyl-L-serine (1-16:0, 2-18:1) → carbon dioxide + phosphatidylethanolamine (1-16:0, 2-18:1) | mitochondrial membrane | - | PSD1 | -
PS decarboxylase (1-16:1, 2-18:1), mitochondrial membrane | H+ + phosphatidyl-L-serine (1-16:1, 2-18:1) → carbon dioxide + phosphatidylethanolamine (1-16:1, 2-18:1) | mitochondrial membrane | - | PSD1 | -
PS decarboxylase (1-18:0, 2-18:1), mitochondrial membrane | H+ + phosphatidyl-L-serine (1-18:0, 2-18:1) → carbon dioxide + phosphatidylethanolamine (1-18:0, 2-18:1) | mitochondrial membrane | - | PSD1 | -
PS decarboxylase (1-18:1, 2-18:1), mitochondrial membrane | H+ + phosphatidyl-L-serine (1-18:1, 2-18:1) → carbon dioxide + phosphatidylethanolamine (1-18:1, 2-18:1) | mitochondrial membrane | - | PSD1 | -
PS decarboxylase (1-16:0, 2-16:1), Golgi membrane | phosphatidyl-L-serine (1-16:0, 2-16:1) + H+ → carbon dioxide + phosphatidylethanolamine (1-16:0, 2-16:1) | Golgi membrane | - | PSD2 | -
PS decarboxylase (1-16:1, 2-16:1), Golgi membrane | H+ + phosphatidyl-L-serine (1-16:1, 2-16:1) → carbon dioxide + phosphatidylethanolamine (1-16:1, 2-16:1) | Golgi membrane | - | PSD2 | -
PS decarboxylase (1-18:0, 2-16:1), Golgi membrane | H+ + phosphatidyl-L-serine (1-18:0, 2-16:1) → carbon dioxide + phosphatidylethanolamine (1-18:0, 2-16:1) | Golgi membrane | - | PSD2 | -
PS decarboxylase (1-18:1, 2-16:1), Golgi membrane | H+ + phosphatidyl-L-serine (1-18:1, 2-16:1) → carbon dioxide + phosphatidylethanolamine (1-18:1, 2-16:1) | Golgi membrane | - | PSD2 | -
PS decarboxylase (1-16:0, 2-18:1), Golgi membrane | H+ + phosphatidyl-L-serine (1-16:0, 2-18:1) → carbon dioxide + phosphatidylethanolamine (1-16:0, 2-18:1) | Golgi membrane | - | PSD2 | -
PS decarboxylase (1-16:1, 2-18:1), Golgi membrane | H+ + phosphatidyl-L-serine (1-16:1, 2-18:1) → carbon dioxide + phosphatidylethanolamine (1-16:1, 2-18:1) | Golgi membrane | - | PSD2 | -
PS decarboxylase (1-18:0, 2-18:1), Golgi membrane | H+ + phosphatidyl-L-serine (1-18:0, 2-18:1) → carbon dioxide + phosphatidylethanolamine (1-18:0, 2-18:1) | Golgi membrane | - | PSD2 | -
PS decarboxylase (1-18:1, 2-18:1), Golgi membrane | H+ + phosphatidyl-L-serine (1-18:1, 2-18:1) → carbon dioxide + phosphatidylethanolamine (1-18:1, 2-18:1) | Golgi membrane | - | PSD2 | -
PS decarboxylase (1-16:0, 2-16:1), vacuolar membrane | phosphatidyl-L-serine (1-16:0, 2-16:1) + H+ → carbon dioxide + phosphatidylethanolamine (1-16:0, 2-16:1) | vacuolar membrane | - | PSD2 | -
PS decarboxylase (1-16:1, 2-16:1), vacuolar membrane | H+ + phosphatidyl-L-serine (1-16:1, 2-16:1) → carbon dioxide + phosphatidylethanolamine (1-16:1, 2-16:1) | vacuolar membrane | - | PSD2 | -
PS decarboxylase (1-18:0, 2-16:1), vacuolar membrane | H+ + phosphatidyl-L-serine (1-18:0, 2-16:1) → carbon dioxide + phosphatidylethanolamine (1-18:0, 2-16:1) | vacuolar membrane | - | PSD2 | -
PS decarboxylase (1-18:1, 2-16:1), vacuolar membrane | H+ + phosphatidyl-L-serine (1-18:1, 2-16:1) → carbon dioxide + phosphatidylethanolamine (1-18:1, 2-16:1) | vacuolar membrane | - | PSD2 | -
PS decarboxylase (1-16:0, 2-18:1), vacuolar membrane | H+ + phosphatidyl-L-serine (1-16:0, 2-18:1) → carbon dioxide + phosphatidylethanolamine (1-16:0, 2-18:1) | vacuolar membrane | - | PSD2 | -
PS decarboxylase (1-16:1, 2-18:1), vacuolar membrane | H+ + phosphatidyl-L-serine (1-16:1, 2-18:1) → carbon dioxide + phosphatidylethanolamine (1-16:1, 2-18:1) | vacuolar membrane | - | PSD2 | -
PS decarboxylase (1-18:0, 2-18:1), vacuolar membrane | H+ + phosphatidyl-L-serine (1-18:0, 2-18:1) → carbon dioxide + phosphatidylethanolamine (1-18:0, 2-18:1) | vacuolar membrane | - | PSD2 | -
PS decarboxylase (1-18:1, 2-18:1), vacuolar membrane | H+ + phosphatidyl-L-serine (1-18:1, 2-18:1) → carbon dioxide + phosphatidylethanolamine (1-18:1, 2-18:1) | vacuolar membrane | - | PSD2 | -
phosphatidylinositol 4-kinase (1-16:0, 2-16:1), vacuolar membrane | 1-phosphatidyl-1D-myo-inositol (1-16:0, 2-16:1) + ATP → H+ + ADP + 1-phosphatidyl-1D-myo-inositol 4-phosphate (1-16:0, 2-16:1) | vacuolar membrane | - | LSB6 | -
phosphatidylinositol 4-kinase (1-16:1, 2-16:1), vacuolar membrane | ATP + 1-phosphatidyl-1D-myo-inositol (1-16:1, 2-16:1) → H+ + ADP + 1-phosphatidyl-1D-myo-inositol 4-phosphate (1-16:1, 2-16:1) | vacuolar membrane | - | LSB6 | -
phosphatidylinositol 4-kinase (1-18:0, 2-16:1), vacuolar membrane | ATP + 1-phosphatidyl-1D-myo-inositol (1-18:0, 2-16:1) → H+ + ADP + 1-phosphatidyl-1D-myo-inositol 4-phosphate (1-18:0, 2-16:1) | vacuolar membrane | - | LSB6 | -
phosphatidylinositol 4-kinase (1-18:1, 2-16:1), vacuolar membrane | ATP + 1-phosphatidyl-1D-myo-inositol (1-18:1, 2-16:1) → H+ + ADP + 1-phosphatidyl-1D-myo-inositol 4-phosphate (1-18:1, 2-16:1) | vacuolar membrane | - | LSB6 | -
phosphatidylinositol 4-kinase (1-16:0, 2-18:1), vacuolar membrane | ATP + 1-phosphatidyl-1D-myo-inositol (1-16:0, 2-18:1) → H+ + ADP + 1-phosphatidyl-1D-myo-inositol 4-phosphate (1-16:0, 2-18:1) | vacuolar membrane | - | LSB6 | -
phosphatidylinositol 4-kinase (1-16:1, 2-18:1), vacuolar membrane | ATP + 1-phosphatidyl-1D-myo-inositol (1-16:1, 2-18:1) → H+ + ADP + 1-phosphatidyl-1D-myo-inositol 4-phosphate (1-16:1, 2-18:1) | vacuolar membrane | - | LSB6 | -
phosphatidylinositol 4-kinase (1-18:0, 2-18:1), vacuolar membrane | ATP + 1-phosphatidyl-1D-myo-inositol (1-18:0, 2-18:1) → H+ + ADP + 1-phosphatidyl-1D-myo-inositol 4-phosphate (1-18:0, 2-18:1) | vacuolar membrane | - | LSB6 | -
phosphatidylinositol 4-kinase (1-18:1, 2-18:1), vacuolar membrane | ATP + 1-phosphatidyl-1D-myo-inositol (1-18:1, 2-18:1) → H+ + ADP + 1-phosphatidyl-1D-myo-inositol 4-phosphate (1-18:1, 2-18:1) | vacuolar membrane | - | LSB6 | -
phosphatidylinositol 4-kinase (1-16:0, 2-16:1), nucleus | ATP + 1-phosphatidyl-1D-myo-inositol (1-16:0, 2-16:1) → H+ + ADP + 1-phosphatidyl-1D-myo-inositol 4-phosphate (1-16:0, 2-16:1) | nucleus | - | PIK1 | -
PI 4-P 5-kinase (1-16:0, 2-16:1), nucleus | ATP + 1-phosphatidyl-1D-myo-inositol 4-phosphate (1-16:0, 2-16:1) → H+ + ADP + 1-phosphatidyl-1D-myo-inositol 4,5-bisphosphate (1-16:0, 2-16:1) | nucleus | - | MSS4 | -
PI 4,5-P2 phospholipase C (1-16:0, 2-16:1), nucleus | H2O + 1-phosphatidyl-1D-myo-inositol 4,5-bisphosphate (1-16:0, 2-16:1) → H+ + 1D-myo-inositol 1,4,5-trisphosphate + diglyceride (1-16:0, 2-16:1) | nucleus | - | PLC1 | -
inositol-1,4,5-triphosphate 6-kinase, nucleus | ATP + H+ + 1D-myo-inositol 1,4,5-trisphosphate → ADP + 1D-myo-inositol 1,4,5,6-tetrakisphosphate | nucleus | - | ARG82 | -
inositol-1,4,5,6- tetrakisphosphate 3-kinase, nucleus | ATP + H+ + 1D-myo-inositol 1,4,5,6-tetrakisphosphate → ADP + myo-inositol 1,3,4,5,6-pentakisphosphate | nucleus | - | ARG82 | -
inositol-1,3,4,5,6-pentakisphosphate 2-kinase | ATP + H+ + myo-inositol 1,3,4,5,6-pentakisphosphate → ADP + myo-inositol hexakisphosphate | nucleus | - | IPK1 | -
inositol-1,4,5-trisphosphate 3-kinase, nucleus | ATP + H+ + 1D-myo-inositol 1,4,5-trisphosphate → ADP + 1D-myo-inositol 1,3,4,5-tetrakisphosphate | nucleus | - | ARG82 | -
inositol-1,3,4,5-triphosphate 6-kinase, nucleus | ATP + H+ + 1D-myo-inositol 1,3,4,5-tetrakisphosphate → ADP + myo-inositol 1,3,4,5,6-pentakisphosphate | nucleus | - | ARG82 | -
phosphatidylinositol 4-kinase (1-16:1, 2-16:1), nucleus | ATP + 1-phosphatidyl-1D-myo-inositol (1-16:1, 2-16:1) → H+ + ADP + 1-phosphatidyl-1D-myo-inositol 4-phosphate (1-16:1, 2-16:1) | nucleus | - | PIK1 | -
PI 4-P 5-kinase (1-16:1, 2-16:1), nucleus | ATP + 1-phosphatidyl-1D-myo-inositol 4-phosphate (1-16:1, 2-16:1) → H+ + ADP + 1-phosphatidyl-1D-myo-inositol 4,5-bisphosphate (1-16:1, 2-16:1) | nucleus | - | MSS4 | -
PI 4,5-P2 phospholipase C (1-16:1, 2-16:1), nucleus | H2O + 1-phosphatidyl-1D-myo-inositol 4,5-bisphosphate (1-16:1, 2-16:1) → H+ + 1D-myo-inositol 1,4,5-trisphosphate + diglyceride (1-16:1, 2-16:1) | nucleus | - | PLC1 | -
phosphatidylinositol 4-kinase (1-18:0, 2-16:1), nucleus | ATP + 1-phosphatidyl-1D-myo-inositol (1-18:0, 2-16:1) → H+ + ADP + 1-phosphatidyl-1D-myo-inositol 4-phosphate (1-18:0, 2-16:1) | nucleus | - | PIK1 | -
PI 4-P 5-kinase (1-18:0, 2-16:1), nucleus | ATP + 1-phosphatidyl-1D-myo-inositol 4-phosphate (1-18:0, 2-16:1) → H+ + ADP + 1-phosphatidyl-1D-myo-inositol 4,5-bisphosphate (1-18:0, 2-16:1) | nucleus | - | MSS4 | -
PI 4,5-P2 phospholipase C (1-18:0, 2-16:1), nucleus | H2O + 1-phosphatidyl-1D-myo-inositol 4,5-bisphosphate (1-18:0, 2-16:1) → H+ + 1D-myo-inositol 1,4,5-trisphosphate + diglyceride (1-18:0, 2-16:1) | nucleus | - | PLC1 | -
phosphatidylinositol 4-kinase (1-18:1, 2-16:1), nucleus | ATP + 1-phosphatidyl-1D-myo-inositol (1-18:1, 2-16:1) → H+ + ADP + 1-phosphatidyl-1D-myo-inositol 4-phosphate (1-18:1, 2-16:1) | nucleus | - | PIK1 | -
PI 4-P 5-kinase (1-18:1, 2-16:1), nucleus | ATP + 1-phosphatidyl-1D-myo-inositol 4-phosphate (1-18:1, 2-16:1) → H+ + ADP + 1-phosphatidyl-1D-myo-inositol 4,5-bisphosphate (1-18:1, 2-16:1) | nucleus | - | MSS4 | -
PI 4,5-P2 phospholipase C (1-18:1, 2-16:1), nucleus | H2O + 1-phosphatidyl-1D-myo-inositol 4,5-bisphosphate (1-18:1, 2-16:1) → H+ + 1D-myo-inositol 1,4,5-trisphosphate + diglyceride (1-18:1, 2-16:1) | nucleus | - | PLC1 | -
phosphatidylinositol 4-kinase (1-16:0, 2-18:1), nucleus | ATP + 1-phosphatidyl-1D-myo-inositol (1-16:0, 2-18:1) → H+ + ADP + 1-phosphatidyl-1D-myo-inositol 4-phosphate (1-16:0, 2-18:1) | nucleus | - | PIK1 | -
PI 4-P 5-kinase (1-16:0, 2-18:1), nucleus | ATP + 1-phosphatidyl-1D-myo-inositol 4-phosphate (1-16:0, 2-18:1) → H+ + ADP + 1-phosphatidyl-1D-myo-inositol 4,5-bisphosphate (1-16:0, 2-18:1) | nucleus | - | MSS4 | -
PI 4,5-P2 phospholipase C (1-16:0, 2-18:1), nucleus | H2O + 1-phosphatidyl-1D-myo-inositol 4,5-bisphosphate (1-16:0, 2-18:1) → H+ + 1D-myo-inositol 1,4,5-trisphosphate + diglyceride (1-16:0, 2-18:1) | nucleus | - | PLC1 | -
phosphatidylinositol 4-kinase (1-16:1, 2-18:1), nucleus | ATP + 1-phosphatidyl-1D-myo-inositol (1-16:1, 2-18:1) → H+ + ADP + 1-phosphatidyl-1D-myo-inositol 4-phosphate (1-16:1, 2-18:1) | nucleus | - | PIK1 | -
PI 4-P 5-kinase (1-16:1, 2-18:1), nucleus | ATP + 1-phosphatidyl-1D-myo-inositol 4-phosphate (1-16:1, 2-18:1) → H+ + ADP + 1-phosphatidyl-1D-myo-inositol 4,5-bisphosphate (1-16:1, 2-18:1) | nucleus | - | MSS4 | -
PI 4,5-P2 phospholipase C (1-16:1, 2-18:1), nucleus | H2O + 1-phosphatidyl-1D-myo-inositol 4,5-bisphosphate (1-16:1, 2-18:1) → H+ + 1D-myo-inositol 1,4,5-trisphosphate + diglyceride (1-16:1, 2-18:1) | nucleus | - | PLC1 | -
phosphatidylinositol 4-kinase (1-18:0, 2-18:1), nucleus | ATP + 1-phosphatidyl-1D-myo-inositol (1-18:0, 2-18:1) → H+ + ADP + 1-phosphatidyl-1D-myo-inositol 4-phosphate (1-18:0, 2-18:1) | nucleus | - | PIK1 | -
PI 4-P 5-kinase (1-18:0, 2-18:1), nucleus | ATP + 1-phosphatidyl-1D-myo-inositol 4-phosphate (1-18:0, 2-18:1) → H+ + ADP + 1-phosphatidyl-1D-myo-inositol 4,5-bisphosphate (1-18:0, 2-18:1) | nucleus | - | MSS4 | -
PI 4,5-P2 phospholipase C (1-18:0, 2-18:1), nucleus | H2O + 1-phosphatidyl-1D-myo-inositol 4,5-bisphosphate (1-18:0, 2-18:1) → H+ + 1D-myo-inositol 1,4,5-trisphosphate + diglyceride (1-18:0, 2-18:1) | nucleus | - | PLC1 | -
phosphatidylinositol 4-kinase (1-18:1, 2-18:1), nucleus | ATP + 1-phosphatidyl-1D-myo-inositol (1-18:1, 2-18:1) → H+ + ADP + 1-phosphatidyl-1D-myo-inositol 4-phosphate (1-18:1, 2-18:1) | nucleus | - | PIK1 | -
PI 4-P 5-kinase (1-18:1, 2-18:1), nucleus | ATP + 1-phosphatidyl-1D-myo-inositol 4-phosphate (1-18:1, 2-18:1) → H+ + ADP + 1-phosphatidyl-1D-myo-inositol 4,5-bisphosphate (1-18:1, 2-18:1) | nucleus | - | MSS4 | -
PI 4,5-P2 phospholipase C (1-18:1, 2-18:1), nucleus | H2O + 1-phosphatidyl-1D-myo-inositol 4,5-bisphosphate (1-18:1, 2-18:1) → H+ + 1D-myo-inositol 1,4,5-trisphosphate + diglyceride (1-18:1, 2-18:1) | nucleus | - | PLC1 | -
phosphatidylinositol 3-kinase (1-16:0, 2-16:1), vacuolar membrane | 1-phosphatidyl-1D-myo-inositol (1-16:0, 2-16:1) + ATP → H+ + ADP + 1-phosphatidyl-1D-myo-inositol 3-phosphate (1-16:0, 2-16:1) | vacuolar membrane | - | VPS15 and VPS34 | -
PI 3-P 5-kinase (1-16:0, 2-16:1), vacuolar membrane | ATP + 1-phosphatidyl-1D-myo-inositol 3-phosphate (1-16:0, 2-16:1) → H+ + ADP + 1-phosphatidyl-1D-myo-inositol 3,5-bisphosphate (1-16:0, 2-16:1) | vacuolar membrane | - | FAB1 | -
PI 3,5-P2 phosphatase (1-16:0, 2-16:1), vacuolar membrane | H2O + 1-phosphatidyl-1D-myo-inositol 3,5-bisphosphate (1-16:0, 2-16:1) → phosphate + 1-phosphatidyl-1D-myo-inositol 3-phosphate (1-16:0, 2-16:1) | vacuolar membrane | - | VAC14 and FIG4 | -
phosphatidylinositol 3-kinase (1-16:1, 2-16:1), vacuolar membrane | ATP + 1-phosphatidyl-1D-myo-inositol (1-16:1, 2-16:1) → H+ + ADP + 1-phosphatidyl-1D-myo-inositol 3-phosphate (1-16:1, 2-16:1) | vacuolar membrane | - | VPS15 and VPS34 | -
PI 3-P 5-kinase (1-16:1, 2-16:1), vacuolar membrane | ATP + 1-phosphatidyl-1D-myo-inositol 3-phosphate (1-16:1, 2-16:1) → H+ + ADP + 1-phosphatidyl-1D-myo-inositol 3,5-bisphosphate (1-16:1, 2-16:1) | vacuolar membrane | - | FAB1 | -
PI 3,5-P2 phosphatase (1-16:1, 2-16:1), vacuolar membrane | H2O + 1-phosphatidyl-1D-myo-inositol 3,5-bisphosphate (1-16:1, 2-16:1) → phosphate + 1-phosphatidyl-1D-myo-inositol 3-phosphate (1-16:1, 2-16:1) | vacuolar membrane | - | VAC14 and FIG4 | -
phosphatidylinositol 3-kinase (1-18:0, 2-16:1), vacuolar membrane | ATP + 1-phosphatidyl-1D-myo-inositol (1-18:0, 2-16:1) → H+ + ADP + 1-phosphatidyl-1D-myo-inositol 3-phosphate (1-18:0, 2-16:1) | vacuolar membrane | - | VPS15 and VPS34 | -
PI 3-P 5-kinase (1-18:0, 2-16:1), vacuolar membrane | ATP + 1-phosphatidyl-1D-myo-inositol 3-phosphate (1-18:0, 2-16:1) → H+ + ADP + 1-phosphatidyl-1D-myo-inositol 3,5-bisphosphate (1-18:0, 2-16:1) | vacuolar membrane | - | FAB1 | -
PI 3,5-P2 phosphatase (1-18:0, 2-16:1), vacuolar membrane | H2O + 1-phosphatidyl-1D-myo-inositol 3,5-bisphosphate (1-18:0, 2-16:1) → phosphate + 1-phosphatidyl-1D-myo-inositol 3-phosphate (1-18:0, 2-16:1) | vacuolar membrane | - | VAC14 and FIG4 | -
phosphatidylinositol 3-kinase (1-18:1, 2-16:1), vacuolar membrane | ATP + 1-phosphatidyl-1D-myo-inositol (1-18:1, 2-16:1) → H+ + ADP + 1-phosphatidyl-1D-myo-inositol 3-phosphate (1-18:1, 2-16:1) | vacuolar membrane | - | VPS15 and VPS34 | -
PI 3-P 5-kinase (1-18:1, 2-16:1), vacuolar membrane | ATP + 1-phosphatidyl-1D-myo-inositol 3-phosphate (1-18:1, 2-16:1) → H+ + ADP + 1-phosphatidyl-1D-myo-inositol 3,5-bisphosphate (1-18:1, 2-16:1) | vacuolar membrane | - | FAB1 | -
PI 3,5-P2 phosphatase (1-18:1, 2-16:1), vacuolar membrane | H2O + 1-phosphatidyl-1D-myo-inositol 3,5-bisphosphate (1-18:1, 2-16:1) → phosphate + 1-phosphatidyl-1D-myo-inositol 3-phosphate (1-18:1, 2-16:1) | vacuolar membrane | - | VAC14 and FIG4 | -
phosphatidylinositol 3-kinase (1-16:0, 2-18:1), vacuolar membrane | ATP + 1-phosphatidyl-1D-myo-inositol (1-16:0, 2-18:1) → H+ + ADP + 1-phosphatidyl-1D-myo-inositol 3-phosphate (1-16:0, 2-18:1) | vacuolar membrane | - | VPS15 and VPS34 | -
PI 3-P 5-kinase (1-16:0, 2-18:1), vacuolar membrane | ATP + 1-phosphatidyl-1D-myo-inositol 3-phosphate (1-16:0, 2-18:1) → H+ + ADP + 1-phosphatidyl-1D-myo-inositol 3,5-bisphosphate (1-16:0, 2-18:1) | vacuolar membrane | - | FAB1 | -
PI 3,5-P2 phosphatase (1-16:0, 2-18:1), vacuolar membrane | H2O + 1-phosphatidyl-1D-myo-inositol 3,5-bisphosphate (1-16:0, 2-18:1) → phosphate + 1-phosphatidyl-1D-myo-inositol 3-phosphate (1-16:0, 2-18:1) | vacuolar membrane | - | VAC14 and FIG4 | -
phosphatidylinositol 3-kinase (1-16:1, 2-18:1), vacuolar membrane | ATP + 1-phosphatidyl-1D-myo-inositol (1-16:1, 2-18:1) → H+ + ADP + 1-phosphatidyl-1D-myo-inositol 3-phosphate (1-16:1, 2-18:1) | vacuolar membrane | - | VPS15 and VPS34 | -
PI 3-P 5-kinase (1-16:1, 2-18:1), vacuolar membrane | ATP + 1-phosphatidyl-1D-myo-inositol 3-phosphate (1-16:1, 2-18:1) → H+ + ADP + 1-phosphatidyl-1D-myo-inositol 3,5-bisphosphate (1-16:1, 2-18:1) | vacuolar membrane | - | FAB1 | -
PI 3,5-P2 phosphatase (1-16:1, 2-18:1), vacuolar membrane | H2O + 1-phosphatidyl-1D-myo-inositol 3,5-bisphosphate (1-16:1, 2-18:1) → phosphate + 1-phosphatidyl-1D-myo-inositol 3-phosphate (1-16:1, 2-18:1) | vacuolar membrane | - | VAC14 and FIG4 | -
phosphatidylinositol 3-kinase (1-18:0, 2-18:1), vacuolar membrane | ATP + 1-phosphatidyl-1D-myo-inositol (1-18:0, 2-18:1) → H+ + ADP + 1-phosphatidyl-1D-myo-inositol 3-phosphate (1-18:0, 2-18:1) | vacuolar membrane | - | VPS15 and VPS34 | -
PI 3-P 5-kinase (1-18:0, 2-18:1), vacuolar membrane | ATP + 1-phosphatidyl-1D-myo-inositol 3-phosphate (1-18:0, 2-18:1) → H+ + ADP + 1-phosphatidyl-1D-myo-inositol 3,5-bisphosphate (1-18:0, 2-18:1) | vacuolar membrane | - | FAB1 | -
PI 3,5-P2 phosphatase (1-18:0, 2-18:1), vacuolar membrane | H2O + 1-phosphatidyl-1D-myo-inositol 3,5-bisphosphate (1-18:0, 2-18:1) → phosphate + 1-phosphatidyl-1D-myo-inositol 3-phosphate (1-18:0, 2-18:1) | vacuolar membrane | - | VAC14 and FIG4 | -
phosphatidylinositol 3-kinase (1-18:1, 2-18:1), vacuolar membrane | ATP + 1-phosphatidyl-1D-myo-inositol (1-18:1, 2-18:1) → H+ + ADP + 1-phosphatidyl-1D-myo-inositol 3-phosphate (1-18:1, 2-18:1) | vacuolar membrane | - | VPS15 and VPS34 | -
PI 3-P 5-kinase (1-18:1, 2-18:1), vacuolar membrane | ATP + 1-phosphatidyl-1D-myo-inositol 3-phosphate (1-18:1, 2-18:1) → H+ + ADP + 1-phosphatidyl-1D-myo-inositol 3,5-bisphosphate (1-18:1, 2-18:1) | vacuolar membrane | - | FAB1 | -
PI 3,5-P2 phosphatase (1-18:1, 2-18:1), vacuolar membrane | H2O + 1-phosphatidyl-1D-myo-inositol 3,5-bisphosphate (1-18:1, 2-18:1) → phosphate + 1-phosphatidyl-1D-myo-inositol 3-phosphate (1-18:1, 2-18:1) | vacuolar membrane | - | VAC14 and FIG4 | -
PC phospholipase B (1-16:0, 2-16:1), cell envelope | phosphatidylcholine (1-16:0, 2-16:1) + H2O → H+ + 1-acylglycerophosphocholine (16:0) + palmitoleate | cell envelope | - | PLB1 | -
LPC phospholipase B (16:0), cell envelope | H2O + 1-acylglycerophosphocholine (16:0) → H+ + sn-glycero-3-phosphocholine + palmitate | cell envelope | - | PLB1 | -
PC phospholipase B (1-16:1, 2-16:1), cell envelope | H2O + phosphatidylcholine (1-16:1, 2-16:1) → H+ + palmitoleate + 1-acylglycerophosphocholine (16:1) | cell envelope | - | PLB1 | -
LPC phospholipase B (16:1), cell envelope | H2O + 1-acylglycerophosphocholine (16:1) → H+ + palmitoleate + sn-glycero-3-phosphocholine | cell envelope | - | PLB1 | -
PC phospholipase B (1-18:0, 2-16:1), cell envelope | H2O + phosphatidylcholine (1-18:0, 2-16:1) → H+ + palmitoleate + 1-acylglycerophosphocholine (18:0) | cell envelope | - | PLB1 | -
LPC phospholipase B (18:0), cell envelope | H2O + 1-acylglycerophosphocholine (18:0) → H+ + sn-glycero-3-phosphocholine + stearate | cell envelope | - | PLB1 | -
PC phospholipase B (1-18:1, 2-16:1), cell envelope | H2O + phosphatidylcholine (1-18:1, 2-16:1) → H+ + palmitoleate + 1-acylglycerophosphocholine (18:1) | cell envelope | - | PLB1 | -
LPC phospholipase B (18:1), cell envelope | H2O + 1-acylglycerophosphocholine (18:1) → H+ + oleate + sn-glycero-3-phosphocholine | cell envelope | - | PLB1 | -
PC phospholipase B (1-16:0, 2-18:1), cell envelope | H2O + phosphatidylcholine (1-16:0, 2-18:1) → H+ + 1-acylglycerophosphocholine (16:0) + oleate | cell envelope | - | PLB1 | -
PC phospholipase B (1-16:1, 2-18:1), cell envelope | H2O + phosphatidylcholine (1-16:1, 2-18:1) → H+ + 1-acylglycerophosphocholine (16:1) + oleate | cell envelope | - | PLB1 | -
PC phospholipase B (1-18:0, 2-18:1), cell envelope | H2O + phosphatidylcholine (1-18:0, 2-18:1) → H+ + 1-acylglycerophosphocholine (18:0) + oleate | cell envelope | - | PLB1 | -
PC phospholipase B (1-18:1, 2-18:1), cell envelope | H2O + phosphatidylcholine (1-18:1, 2-18:1) → H+ + 1-acylglycerophosphocholine (18:1) + oleate | cell envelope | - | PLB1 | -
PE phospholipase B (1-16:0, 2-16:1), cell envelope | H2O + phosphatidylethanolamine (1-16:0, 2-16:1) → H+ + palmitoleate + 1-acylglycerophosphoethanolamine (16:0) | cell envelope | - | PLB2 | -
LPE phospholipase B (16:0), cell envelope | H2O + 1-acylglycerophosphoethanolamine (16:0) → H+ + palmitate + sn-glycero-3-phosphoethanolamine | cell envelope | - | PLB2 | -
LPE phospholipase B (16:0), cell envelope | H2O + 1-acylglycerophosphoethanolamine (16:0) → H+ + palmitate + sn-glycero-3-phosphoethanolamine | cell envelope | - | PLB1 | -
PE phospholipase B (1-16:0, 2-16:1), cell envelope | H2O + phosphatidylethanolamine (1-16:0, 2-16:1) → H+ + palmitoleate + 1-acylglycerophosphoethanolamine (16:0) | cell envelope | - | PLB1 | -
PE phospholipase B (1-16:1, 2-16:1), cell envelope | H2O + phosphatidylethanolamine (1-16:1, 2-16:1) → H+ + palmitoleate + 1-acylglycerophosphoethanolamine (16:1) | cell envelope | - | PLB2 | -
LPE phospholipase B (16:1), cell envelope | H2O + 1-acylglycerophosphoethanolamine (16:1) → H+ + palmitoleate + sn-glycero-3-phosphoethanolamine | cell envelope | - | PLB2 | -
LPE phospholipase B (16:1), cell envelope | H2O + 1-acylglycerophosphoethanolamine (16:1) → H+ + palmitoleate + sn-glycero-3-phosphoethanolamine | cell envelope | - | PLB1 | -
PE phospholipase B (1-16:1, 2-16:1), cell envelope | H2O + phosphatidylethanolamine (1-16:1, 2-16:1) → H+ + palmitoleate + 1-acylglycerophosphoethanolamine (16:1) | cell envelope | - | PLB1 | -
PE phospholipase B (1-18:0, 2-16:1), cell envelope | H2O + phosphatidylethanolamine (1-18:0, 2-16:1) → H+ + palmitoleate + 1-acylglycerophosphoethanolamine (18:0) | cell envelope | - | PLB2 | -
LPE phospholipase B (18:0), cell envelope | H2O + 1-acylglycerophosphoethanolamine (18:0) → H+ + stearate + sn-glycero-3-phosphoethanolamine | cell envelope | - | PLB2 | -
LPE phospholipase B (18:0), cell envelope | H2O + 1-acylglycerophosphoethanolamine (18:0) → H+ + stearate + sn-glycero-3-phosphoethanolamine | cell envelope | - | PLB1 | -
PE phospholipase B (1-18:0, 2-16:1), cell envelope | H2O + phosphatidylethanolamine (1-18:0, 2-16:1) → H+ + palmitoleate + 1-acylglycerophosphoethanolamine (18:0) | cell envelope | - | PLB1 | -
PE phospholipase B (1-18:1, 2-16:1), cell envelope | H2O + phosphatidylethanolamine (1-18:1, 2-16:1) → H+ + palmitoleate + 1-acylglycerophosphoethanolamine (18:1) | cell envelope | - | PLB2 | -
LPE phospholipase B (18:1), cell envelope | H2O + 1-acylglycerophosphoethanolamine (18:1) → H+ + oleate + sn-glycero-3-phosphoethanolamine | cell envelope | - | PLB2 | -
LPE phospholipase B (18:1), cell envelope | H2O + 1-acylglycerophosphoethanolamine (18:1) → H+ + oleate + sn-glycero-3-phosphoethanolamine | cell envelope | - | PLB1 | -
PE phospholipase B (1-18:1, 2-16:1), cell envelope | H2O + phosphatidylethanolamine (1-18:1, 2-16:1) → H+ + palmitoleate + 1-acylglycerophosphoethanolamine (18:1) | cell envelope | - | PLB1 | -
PE phospholipase B (1-16:0, 2-18:1), cell envelope | H2O + phosphatidylethanolamine (1-16:0, 2-18:1) → H+ + oleate + 1-acylglycerophosphoethanolamine (16:0) | cell envelope | - | PLB2 | -
PE phospholipase B (1-16:0, 2-18:1), cell envelope | H2O + phosphatidylethanolamine (1-16:0, 2-18:1) → H+ + oleate + 1-acylglycerophosphoethanolamine (16:0) | cell envelope | - | PLB1 | -
PE phospholipase B (1-16:1, 2-18:1), cell envelope | H2O + phosphatidylethanolamine (1-16:1, 2-18:1) → H+ + oleate + 1-acylglycerophosphoethanolamine (16:1) | cell envelope | - | PLB2 | -
PE phospholipase B (1-16:1, 2-18:1), cell envelope | H2O + phosphatidylethanolamine (1-16:1, 2-18:1) → H+ + oleate + 1-acylglycerophosphoethanolamine (16:1) | cell envelope | - | PLB1 | -
PE phospholipase B (1-18:0, 2-18:1), cell envelope | H2O + phosphatidylethanolamine (1-18:0, 2-18:1) → H+ + oleate + 1-acylglycerophosphoethanolamine (18:0) | cell envelope | - | PLB2 | -
PE phospholipase B (1-18:0, 2-18:1), cell envelope | H2O + phosphatidylethanolamine (1-18:0, 2-18:1) → H+ + oleate + 1-acylglycerophosphoethanolamine (18:0) | cell envelope | - | PLB1 | -
PE phospholipase B (1-18:1, 2-18:1), cell envelope | H2O + phosphatidylethanolamine (1-18:1, 2-18:1) → H+ + oleate + 1-acylglycerophosphoethanolamine (18:1) | cell envelope | - | PLB2 | -
PE phospholipase B (1-18:1, 2-18:1), cell envelope | H2O + phosphatidylethanolamine (1-18:1, 2-18:1) → H+ + oleate + 1-acylglycerophosphoethanolamine (18:1) | cell envelope | - | PLB1 | -
PS phospholipase B (1-16:0, 2-16:1), cell envelope | H2O + phosphatidyl-L-serine (1-16:0, 2-16:1) → H+ + palmitoleate + 1-acylglycerophosphoserine (16:0) | cell envelope | - | PLB2 | -
LPS phospholipase B (16:0), cell envelope | H2O + 1-acylglycerophosphoserine (16:0) → H+ + palmitate + sn-glycero-3-phosphoserine | cell envelope | - | PLB2 | -
LPS phospholipase B (16:0), cell envelope | H2O + 1-acylglycerophosphoserine (16:0) → H+ + palmitate + sn-glycero-3-phosphoserine | cell envelope | - | PLB3 | -
PS phospholipase B (1-16:0, 2-16:1), cell envelope | H2O + phosphatidyl-L-serine (1-16:0, 2-16:1) → H+ + palmitoleate + 1-acylglycerophosphoserine (16:0) | cell envelope | - | PLB3 | -
PS phospholipase B (1-16:1, 2-16:1), cell envelope | H2O + phosphatidyl-L-serine (1-16:1, 2-16:1) → H+ + palmitoleate + 1-acylglycerophosphoserine (16:1) | cell envelope | - | PLB2 | -
LPS phospholipase B (16:1), cell envelope | H2O + 1-acylglycerophosphoserine (16:1) → H+ + palmitoleate + sn-glycero-3-phosphoserine | cell envelope | - | PLB2 | -
LPS phospholipase B (16:1), cell envelope | H2O + 1-acylglycerophosphoserine (16:1) → H+ + palmitoleate + sn-glycero-3-phosphoserine | cell envelope | - | PLB3 | -
PS phospholipase B (1-16:1, 2-16:1), cell envelope | H2O + phosphatidyl-L-serine (1-16:1, 2-16:1) → H+ + palmitoleate + 1-acylglycerophosphoserine (16:1) | cell envelope | - | PLB3 | -
PS phospholipase B (1-18:0, 2-16:1), cell envelope | H2O + phosphatidyl-L-serine (1-18:0, 2-16:1) → H+ + palmitoleate + 1-acylglycerophosphoserine (18:0) | cell envelope | - | PLB2 | -
LPS phospholipase B (18:0), cell envelope | H2O + 1-acylglycerophosphoserine (18:0) → H+ + stearate + sn-glycero-3-phosphoserine | cell envelope | - | PLB2 | -
LPS phospholipase B (18:0), cell envelope | H2O + 1-acylglycerophosphoserine (18:0) → H+ + stearate + sn-glycero-3-phosphoserine | cell envelope | - | PLB3 | -
PS phospholipase B (1-18:0, 2-16:1), cell envelope | H2O + phosphatidyl-L-serine (1-18:0, 2-16:1) → H+ + palmitoleate + 1-acylglycerophosphoserine (18:0) | cell envelope | - | PLB3 | -
PS phospholipase B (1-18:1, 2-16:1), cell envelope | H2O + phosphatidyl-L-serine (1-18:1, 2-16:1) → H+ + palmitoleate + 1-acylglycerophosphoserine (18:1) | cell envelope | - | PLB2 | -
LPS phospholipase B (18:1), cell envelope | H2O + 1-acylglycerophosphoserine (18:1) → H+ + oleate + sn-glycero-3-phosphoserine | cell envelope | - | PLB2 | -
LPS phospholipase B (18:1), cell envelope | H2O + 1-acylglycerophosphoserine (18:1) → H+ + oleate + sn-glycero-3-phosphoserine | cell envelope | - | PLB3 | -
PS phospholipase B (1-18:1, 2-16:1), cell envelope | H2O + phosphatidyl-L-serine (1-18:1, 2-16:1) → H+ + palmitoleate + 1-acylglycerophosphoserine (18:1) | cell envelope | - | PLB3 | -
PS phospholipase B (1-16:0, 2-18:1), cell envelope | H2O + phosphatidyl-L-serine (1-16:0, 2-18:1) → H+ + oleate + 1-acylglycerophosphoserine (16:0) | cell envelope | - | PLB2 | -
PS phospholipase B (1-16:0, 2-18:1), cell envelope | H2O + phosphatidyl-L-serine (1-16:0, 2-18:1) → H+ + oleate + 1-acylglycerophosphoserine (16:0) | cell envelope | - | PLB3 | -
PS phospholipase B (1-16:1, 2-18:1), cell envelope | H2O + phosphatidyl-L-serine (1-16:1, 2-18:1) → H+ + oleate + 1-acylglycerophosphoserine (16:1) | cell envelope | - | PLB2 | -
PS phospholipase B (1-16:1, 2-18:1), cell envelope | H2O + phosphatidyl-L-serine (1-16:1, 2-18:1) → H+ + oleate + 1-acylglycerophosphoserine (16:1) | cell envelope | - | PLB3 | -
PS phospholipase B (1-18:0, 2-18:1), cell envelope | H2O + phosphatidyl-L-serine (1-18:0, 2-18:1) → H+ + oleate + 1-acylglycerophosphoserine (18:0) | cell envelope | - | PLB2 | -
PS phospholipase B (1-18:0, 2-18:1), cell envelope | H2O + phosphatidyl-L-serine (1-18:0, 2-18:1) → H+ + oleate + 1-acylglycerophosphoserine (18:0) | cell envelope | - | PLB3 | -
PS phospholipase B (1-18:1, 2-18:1), cell envelope | H2O + phosphatidyl-L-serine (1-18:1, 2-18:1) → H+ + oleate + 1-acylglycerophosphoserine (18:1) | cell envelope | - | PLB2 | -
PS phospholipase B (1-18:1, 2-18:1), cell envelope | H2O + phosphatidyl-L-serine (1-18:1, 2-18:1) → H+ + oleate + 1-acylglycerophosphoserine (18:1) | cell envelope | - | PLB3 | -
PI 4,5-P2 phospholipase C (1-16:0, 2-16:1), cytoplasm | H2O + 1-phosphatidyl-1D-myo-inositol 4,5-bisphosphate (1-16:0, 2-16:1) → H+ + diglyceride (1-16:0, 2-16:1) + 1D-myo-inositol 1,4,5-trisphosphate | cytoplasm | - | PLC1 | -
PI 4,5-P2 phospholipase C (1-16:1, 2-16:1), cytoplasm | H2O + 1-phosphatidyl-1D-myo-inositol 4,5-bisphosphate (1-16:1, 2-16:1) → H+ + 1D-myo-inositol 1,4,5-trisphosphate + diglyceride (1-16:1, 2-16:1) | cytoplasm | - | PLC1 | -
PI 4,5-P2 phospholipase C (1-18:0, 2-16:1), cytoplasm | H2O + 1-phosphatidyl-1D-myo-inositol 4,5-bisphosphate (1-18:0, 2-16:1) → H+ + 1D-myo-inositol 1,4,5-trisphosphate + diglyceride (1-18:0, 2-16:1) | cytoplasm | - | PLC1 | -
PI 4,5-P2 phospholipase C (1-18:1, 2-16:1), cytoplasm | H2O + 1-phosphatidyl-1D-myo-inositol 4,5-bisphosphate (1-18:1, 2-16:1) → H+ + 1D-myo-inositol 1,4,5-trisphosphate + diglyceride (1-18:1, 2-16:1) | cytoplasm | - | PLC1 | -
PI 4,5-P2 phospholipase C (1-16:0, 2-18:1), cytoplasm | H2O + 1-phosphatidyl-1D-myo-inositol 4,5-bisphosphate (1-16:0, 2-18:1) → H+ + 1D-myo-inositol 1,4,5-trisphosphate + diglyceride (1-16:0, 2-18:1) | cytoplasm | - | PLC1 | -
PI 4,5-P2 phospholipase C (1-16:1, 2-18:1), cytoplasm | H2O + 1-phosphatidyl-1D-myo-inositol 4,5-bisphosphate (1-16:1, 2-18:1) → H+ + 1D-myo-inositol 1,4,5-trisphosphate + diglyceride (1-16:1, 2-18:1) | cytoplasm | - | PLC1 | -
PI 4,5-P2 phospholipase C (1-18:0, 2-18:1), cytoplasm | H2O + 1-phosphatidyl-1D-myo-inositol 4,5-bisphosphate (1-18:0, 2-18:1) → H+ + 1D-myo-inositol 1,4,5-trisphosphate + diglyceride (1-18:0, 2-18:1) | cytoplasm | - | PLC1 | -
PI 4,5-P2 phospholipase C (1-18:1, 2-18:1), cytoplasm | H2O + 1-phosphatidyl-1D-myo-inositol 4,5-bisphosphate (1-18:1, 2-18:1) → H+ + 1D-myo-inositol 1,4,5-trisphosphate + diglyceride (1-18:1, 2-18:1) | cytoplasm | - | PLC1 | -
PC phospholipase D (1-16:0, 2-16:1), cell envelope | phosphatidylcholine (1-16:0, 2-16:1) + H2O → choline + H+ + phosphatidate (1-16:0, 2-16:1) | cell envelope | - | SPO14 | -
PC phospholipase D (1-16:1, 2-16:1), cell envelope | H2O + phosphatidylcholine (1-16:1, 2-16:1) → choline + H+ + phosphatidate (1-16:1, 2-16:1) | cell envelope | - | SPO14 | -
PC phospholipase D (1-18:0, 2-16:1), cell envelope | H2O + phosphatidylcholine (1-18:0, 2-16:1) → choline + H+ + phosphatidate (1-18:0, 2-16:1) | cell envelope | - | SPO14 | -
PC phospholipase D (1-18:1, 2-16:1), cell envelope | H2O + phosphatidylcholine (1-18:1, 2-16:1) → choline + H+ + phosphatidate (1-18:1, 2-16:1) | cell envelope | - | SPO14 | -
PC phospholipase D (1-16:0, 2-18:1), cell envelope | H2O + phosphatidylcholine (1-16:0, 2-18:1) → choline + H+ + phosphatidate (1-16:0, 2-18:1) | cell envelope | - | SPO14 | -
PC phospholipase D (1-16:1, 2-18:1), cell envelope | H2O + phosphatidylcholine (1-16:1, 2-18:1) → choline + H+ + phosphatidate (1-16:1, 2-18:1) | cell envelope | - | SPO14 | -
PC phospholipase D (1-18:0, 2-18:1), cell envelope | H2O + phosphatidylcholine (1-18:0, 2-18:1) → choline + H+ + phosphatidate (1-18:0, 2-18:1) | cell envelope | - | SPO14 | -
PC phospholipase D (1-18:1, 2-18:1), cell envelope | H2O + phosphatidylcholine (1-18:1, 2-18:1) → choline + H+ + phosphatidate (1-18:1, 2-18:1) | cell envelope | - | SPO14 | -
PI 3-P phosphatase (1-16:0, 2-16:1), ER membrane | H2O + 1-phosphatidyl-1D-myo-inositol 3-phosphate (1-16:0, 2-16:1) → phosphate + 1-phosphatidyl-1D-myo-inositol (1-16:0, 2-16:1) | endoplasmic reticulum membrane | - | SAC1 | -
PI 3-P phosphatase (1-16:1, 2-16:1), ER membrane | H2O + 1-phosphatidyl-1D-myo-inositol 3-phosphate (1-16:1, 2-16:1) → phosphate + 1-phosphatidyl-1D-myo-inositol (1-16:1, 2-16:1) | endoplasmic reticulum membrane | - | SAC1 | -
PI 3-P phosphatase (1-18:0, 2-16:1), ER membrane | H2O + 1-phosphatidyl-1D-myo-inositol 3-phosphate (1-18:0, 2-16:1) → phosphate + 1-phosphatidyl-1D-myo-inositol (1-18:0, 2-16:1) | endoplasmic reticulum membrane | - | SAC1 | -
lysoPI acyltransferase (1-18:0, 2-16:1), ER membrane | coenzyme A + 1-phosphatidyl-1D-myo-inositol (1-18:0, 2-16:1) → stearoyl-CoA + sn-2-acyl-1-lysophosphatidylinositol (16:1) | endoplasmic reticulum membrane | - | CST26 | -
elongase II or III (3-oxoicosanoyl-CoA) | malonyl-CoA + H+ + stearoyl-CoA → coenzyme A + carbon dioxide + 3-oxoicosanoyl-CoA | endoplasmic reticulum membrane | - | ELO2 | -
B-ketoacyl-CoA reductase (3-hydroxyicosanoyl-CoA) | H+ + 3-oxoicosanoyl-CoA + NADPH → NADP(+) + 3-hydroxyicosanoyl-CoA | endoplasmic reticulum membrane | - | IFA38 | -
B-hydroxyacyl-CoA dehydratase (trans-icos-2-enoyl-CoA) | 3-hydroxyicosanoyl-CoA → H2O + trans-icos-2-enoyl-CoA | endoplasmic reticulum membrane | - | PHS1 | -
B-hydroxyacyl-CoA dehydratase (trans-icos-2-enoyl-CoA) | H2O + trans-icos-2-enoyl-CoA → 3-hydroxyicosanoyl-CoA | endoplasmic reticulum membrane | - | PHS1 | -
trans-2-enoyl-CoA reductase (n-C20:0CoA) | H+ + NADPH + trans-icos-2-enoyl-CoA → icosanoyl-CoA + NADP(+) | endoplasmic reticulum membrane | - | TSC13 | -
elongase II or III (3-oxodocosanoyl-CoA) | malonyl-CoA + H+ + icosanoyl-CoA → coenzyme A + carbon dioxide + 3-oxodocosanoyl-CoA | endoplasmic reticulum membrane | - | ELO2 | -
B-ketoacyl-CoA reductase (3-hydroxydocosanoyl-CoA) | H+ + 3-oxodocosanoyl-CoA + NADPH → NADP(+) + 3-hydroxydocosanoyl-CoA | endoplasmic reticulum membrane | - | IFA38 | -
B-hydroxyacyl-CoA dehydratase (trans-docos-2-enoyl-CoA) | 3-hydroxydocosanoyl-CoA → H2O + trans-docos-2-enoyl-CoA | endoplasmic reticulum membrane | - | PHS1 | -
B-hydroxyacyl-CoA dehydratase (trans-docos-2-enoyl-CoA) | H2O + trans-docos-2-enoyl-CoA → 3-hydroxydocosanoyl-CoA | endoplasmic reticulum membrane | - | PHS1 | -
trans-2-enoyl-CoA reductase (n-C22:0CoA) | H+ + NADPH + trans-docos-2-enoyl-CoA → docosanoyl-CoA + NADP(+) | endoplasmic reticulum membrane | - | TSC13 | -
elongase II or III (3-oxotetracosanoyl-CoA) | malonyl-CoA + H+ + docosanoyl-CoA → coenzyme A + carbon dioxide + 3-oxotetracosanoyl-CoA | endoplasmic reticulum membrane | - | ELO2 | -
B-ketoacyl-CoA reductase (3-hydroxytetracosanoyl-CoA) | H+ + 3-oxotetracosanoyl-CoA + NADPH → NADP(+) + 3-hydroxytetracosanoyl-CoA | endoplasmic reticulum membrane | - | IFA38 | -
B-hydroxyacyl-CoA dehydratase (trans-tetracos-2-enoyl-CoA) | 3-hydroxytetracosanoyl-CoA → H2O + trans-tetracos-2-enoyl-CoA | endoplasmic reticulum membrane | - | PHS1 | -
B-hydroxyacyl-CoA dehydratase (trans-tetracos-2-enoyl-CoA) | H2O + trans-tetracos-2-enoyl-CoA → 3-hydroxytetracosanoyl-CoA | endoplasmic reticulum membrane | - | PHS1 | -
trans-2-enoyl-CoA reductase (n-C24:0CoA) | H+ + NADPH + trans-tetracos-2-enoyl-CoA → tetracosanoyl-CoA + NADP(+) | endoplasmic reticulum membrane | - | TSC13 | -
elongase III (3-oxohexacosanoyl-CoA) | malonyl-CoA + H+ + tetracosanoyl-CoA → coenzyme A + carbon dioxide + 3-oxohexacosanoyl-CoA | endoplasmic reticulum membrane | - | ELO3 | -
B-ketoacyl-CoA reductase ((S)-3-hydroxyhexacosanoyl-CoA) | H+ + 3-oxohexacosanoyl-CoA + NADPH → NADP(+) + (S)-3-hydroxyhexacosanoyl-CoA | endoplasmic reticulum membrane | - | IFA38 | -
B-hydroxyacyl-CoA dehydratase (trans-hexacos-2-enoyl-CoA) | (S)-3-hydroxyhexacosanoyl-CoA → H2O + trans-hexacos-2-enoyl-CoA | endoplasmic reticulum membrane | - | PHS1 | -
B-hydroxyacyl-CoA dehydratase (trans-hexacos-2-enoyl-CoA) | H2O + trans-hexacos-2-enoyl-CoA → (S)-3-hydroxyhexacosanoyl-CoA | endoplasmic reticulum membrane | - | PHS1 | -
trans-2-enoyl-CoA reductase (n-C26:0CoA) | H+ + NADPH + trans-hexacos-2-enoyl-CoA → NADP(+) + hexacosanoyl-CoA | endoplasmic reticulum membrane | - | TSC13 | -